Riboflavin metabolism in Arabidopsis thaliana
Subsystem of athaliana_plastidial_thylakoid_052324 (samseaver/omic_amn_mm), a genome-scale metabolic model of Arabidopsis thaliana. It holds 11 reactions and 11 genes.
The model file names no subsystems; reactions are grouped by the subsystem or pathway that their identifiers have in BiGG, VMH, KEGG or MetaCyc, so a group may be only a fragment of its pathway.

reaction | equation | compartment | EC | gene rule | PMID
FAD nucleotidohydrolase | FAD + H2O -> FMN + AMP + 2 H+ | d0 | 3.6.1.18, 3.6.1.9 | NUDX23 | -
ATP:FMN adenylyltransferase | ATP + FMN -> PPi + FAD | d0 | 2.7.7.2 | AT5G08340 or AT5G23330 | -
Riboflavin-5-phosphate phosphohydrolase (acid optimum) | H2O + FMN <-> Phosphate + H+ + Riboflavin | d0 | 3.1.3.-, 3.1.3.102, 3.1.3.2 | FHY1 | -
ATP:riboflavin 5'-phosphotransferase | ATP + Riboflavin <-> ADP + FMN | d0 | 2.7.1.26 | - | -
GTP 7,8-8,9-dihydrolase (pyrophosphate-forming) | 3 H2O + GTP -> Formate + 2,5-Diamino-6-(5'-phosphoribosylamino)-4-pyrimidineone + PPi + 3 H+ | d0 | 3.5.4.25 | RIBA2 or RIBA3 or GCH | -
2,5-Diamino-6-hydroxy-4-(5-phosphoribosylamino)-pyrimidine | H2O + H+ + 2,5-Diamino-6-(5'-phosphoribosylamino)-4-pyrimidineone -> NH3 + 5-Amino-6--5-phosphoribosylaminouracil | d0 | 3.5.4.26 | PHS1 or PyrD | -
5-amino-6-(5-phosphoribitylamino)uracil:NADP+ 1'-oxidoreductase | 5-Amino-6--5-phosphoribitylaminouracil + NADP <-> 5-Amino-6--5-phosphoribosylaminouracil + NADPH + H+ | d0 | 1.1.1.193 | PHS1 or PyrD | -
pyrimidine phosphatase | H2O + 5-Amino-6--5-phosphoribitylaminouracil -> Phosphate + 4--1-D-Ribitylamino-5-aminouracil | d0 | 3.1.3.-, 3.1.3.104 | - | -
6,7-Dimethyl-8-(1-D-ribityl)lumazine:6,7-dimethyl-8-(1-D-ribityl) | 3-4-dihydroxy-2-butanone4-phosphate + 4--1-D-Ribitylamino-5-aminouracil -> 2 H2O + Phosphate + H+ + 6-7-Dimethyl-8--1-D-ribityllumazine | d0 | 2.5.1.78 | COS1 | -
6,7-Dimethyl-8-(1-D-ribityl)lumazine:6,7-dimethyl-8-(1-D-ribityl) | 2 6-7-Dimethyl-8--1-D-ribityllumazine + H+ -> Riboflavin + 4--1-D-Ribitylamino-5-aminouracil | d0 | 2.5.1.9 | AT2G20690 | -
3,4-Dihydroxy-2-butanone 4-phosphate synthase | D-Ribulose5-phosphate -> Formate + H+ + 3-4-dihydroxy-2-butanone4-phosphate | d0 | 4.1.99.12 | RIBA2 or RIBA3 or GCH | -

Genes: AT2G20690, NUDX23, AT5G08340, AT5G23330, RIBA2, RIBA3, GCH, FHY1, PHS1, PyrD, COS1